Fatty Acid Degradation in Streptomyces alni CGMCC 4 3510
Subsystem of EMBL GEMs Streptomyces alni CGMCC 4 3510, a genome-scale metabolic model of Streptomyces alni CGMCC 4 3510. It holds 3 reactions and 8 genes.
The model file names no subsystems; reactions are grouped by the subsystem or pathway that their identifiers have in BiGG, VMH, KEGG or MetaCyc, so a group may be only a fragment of its pathway.

1. Acyl-CoA dehydrogenase (butanoyl-CoA) (ACOAD1), EC 1.3.99.2
   Crotonoyl-CoA + H+ + Nicotinamide adenine dinucleotide - reduced => Butanoyl-CoA + Nicotinamide adenine dinucleotide  (cytosol)
   Genes: WP_093712744.1 or WP_093712833.1 or WP_093714039.1 or WP_093717537.1

2. Acyl-CoA dehydrogenase (hexanoyl-CoA) (ACOAD2), EC 1.3.1.44
   H+ + Trans-Hex-2-enoyl-CoA + Nicotinamide adenine dinucleotide - reduced => Hexanoyl-CoA (n-C6:0CoA) + Nicotinamide adenine dinucleotide  (cytosol)
   Genes: WP_093712833.1 or WP_093714039.1

3. Fatty acid  CoA ligase  tetradecanoate (FACOAL140)
   ATP + Coenzyme A + Tetradecanoate (n-C14:0) => AMP + Diphosphate + Tetradecanoyl-CoA (n-C14:0CoA)  (cytosol)
   Genes: WP_093711256.1 or WP_093714062.1 or WP_093715019.1 or WP_093715433.1

Genes: WP_093712744.1, WP_093712833.1, WP_093714039.1, WP_093717537.1, WP_093711256.1, WP_093714062.1, WP_093715019.1, WP_093715433.1